Pathway: Exopolysaccharide biosynthesis - Corynebacterium glutamicum K051
KEGG pathway cgu00543
Organism: Corynebacterium glutamicum K051 (Prokaryotes > Bacteria > Actinomycetota > Corynebacterium)
Derived from the reference map by orthology, which does not show that the pathway is active here.
Class: Metabolism > Glycan biosynthesis and metabolism

[Genes]
WA5_1156: UDP-N-acetylmuramyl pentapeptide phosphotransferase [K02851; EC 2.7.8.33, 2.7.8.35]
CysE (WA5_2474): serine acetyltransferase [K00640; EC 2.3.1.30]
